One subsystem of Path2Models BMID000000141068, a genome-scale metabolic model of Bacillus cereus (strain ZK / E33L): 25 reactions and 13 genes.
The model assigns no subsystems; reactions are grouped by the KEGG pathway of their KEGG reaction, so a group may be only a fragment of its pathway. Arrows are two-way because the pipeline did not curate directions.

1. butanoyl-CoA:acetyl-CoA C-butanoyltransferase, EC 2.3.1.155, 2.3.1.16, 2.3.1.9
   CoA + 3-oxohexanoyl-CoA <-> acetyl-CoA(4-) + butanoyl-CoA  (intracellular)
   Genes: BCZK3329 or BCZK3780 or BCZK5044 or BCZK4733

2. Hexanoyl-CoA:acetyl-CoA C-acyltransferase, EC 2.3.1.155, 2.3.1.16, 2.3.1.9
   CoA + 3-oxooctanoyl-CoA <-> acetyl-CoA(4-) + hexanoyl-CoA  (intracellular)
   Genes: BCZK4733

3. Octanoyl-CoA:acetyl-CoA C-acyltransferase, EC 2.3.1.155, 2.3.1.16, 2.3.1.9
   CoA + 3-oxodecanoyl-CoA <-> acetyl-CoA(4-) + octanoyl-CoA(4-)  (intracellular)
   Genes: BCZK4733

4. Decanoyl-CoA:acetyl-CoA C-acyltransferase, EC 2.3.1.155, 2.3.1.16, 2.3.1.9
   CoA + 3-oxolauroyl-CoA <-> acetyl-CoA(4-) + decanoyl-CoA  (intracellular)
   Genes: BCZK4733

5. Lauroyl-CoA:acetyl-CoA C-acyltransferase, EC 2.3.1.155, 2.3.1.16, 2.3.1.9
   CoA + 3-oxotetradecanoyl-CoA <-> acetyl-CoA(4-) + lauroyl-CoA(4-)  (intracellular)
   Genes: BCZK4733

6. myristoyl-CoA:acetylCoA C-myristoyltransferase, EC 2.3.1.155, 2.3.1.16, 2.3.1.9
   CoA + 3-oxopalmitoyl-CoA(4-) <-> acetyl-CoA(4-) + myristoyl-CoA(4-)  (intracellular)
   Genes: BCZK4733

7. trans-Tetradec-2-enoyl-CoA reductase, EC 1.3.1.38, 1.3.1.8
   H(+) + NADPH + trans-tetradec-2-enoyl-CoA <-> myristoyl-CoA(4-) + NADP(+)  (intracellular)
   Genes: BCZK2285 or BCZK2818 or BCZK4732 or BCZK5041

8. hexadecanoyl-CoA:NADP+ trans-2-oxidoreductase, EC 1.3.1.38, 1.3.1.8
   H(+) + (E)-hexadec-2-enoyl-CoA + NADPH <-> NADP(+) + palmitoyl-CoA  (intracellular)
   Genes: BCZK2285 or BCZK2818 or BCZK4732 or BCZK5041

9. trans-Dodec-2-enoyl-CoA reductase, EC 1.3.1.38, 1.3.1.8
   H(+) + NADPH + trans-dodec-2-enoyl-CoA(4-) <-> lauroyl-CoA(4-) + NADP(+)  (intracellular)
   Genes: BCZK2285 or BCZK2818 or BCZK4732 or BCZK5041

10. trans-Dec-2-enoyl-CoA reductase, EC 1.3.1.38, 1.3.1.8
   H(+) + trans-dec-2-enoyl-CoA + NADPH <-> decanoyl-CoA + NADP(+)  (intracellular)
   Genes: BCZK2285 or BCZK2818 or BCZK4732 or BCZK5041

11. trans-Oct-2-enoyl-CoA reductase, EC 1.3.1.38, 1.3.1.8
   H(+) + NADPH + trans-oct-2-enoyl-CoA <-> octanoyl-CoA(4-) + NADP(+)  (intracellular)
   Genes: BCZK2285 or BCZK2818 or BCZK4732 or BCZK5041

12. trans-Hex-2-enoyl-CoA reductase, EC 1.3.1.38, 1.3.1.8
   H(+) + NADPH + trans-hex-2-enoyl-CoA <-> NADP(+) + hexanoyl-CoA  (intracellular)
   Genes: BCZK2285 or BCZK2818 or BCZK4732 or BCZK5041 or BCZK5042

13. Palmitoyl-CoA hydrolase, EC 3.1.2.2, 3.1.2.22
   H2O + palmitoyl-CoA <-> H(+) + palmitate + CoA  (intracellular)
   Genes: BCZK1006 or BCZK4273

14. (S)-hydroxyhexanoyl-CoA:NAD+ oxidoreductase, EC 1.1.1.211, 1.1.1.35
   H(+) + NADH(2-) + 3-oxohexanoyl-CoA <-> (S)-3-hydroxyhexanoyl-CoA + NAD(+)  (intracellular)
   Genes: BCZK4734

15. (S)-Hydroxyhexanoyl-CoA hydro-lyase, EC 4.2.1.-, 4.2.1.17, 4.2.1.74
   H2O + trans-hex-2-enoyl-CoA <-> (S)-3-hydroxyhexanoyl-CoA  (intracellular)
   Genes: BCZK4271

16. (S)-hydroxyoctanoyl-CoA:NAD+ oxidoreductase, EC 1.1.1.211, 1.1.1.35
   H(+) + NADH(2-) + 3-oxooctanoyl-CoA <-> (S)-3-hydroxyoctanoyl-CoA + NAD(+)  (intracellular)
   Genes: BCZK4734

17. (S)-Hydroxyoctanoyl-CoA hydro-lyase, EC 4.2.1.17, 4.2.1.74
   H2O + trans-oct-2-enoyl-CoA <-> (S)-3-hydroxyoctanoyl-CoA  (intracellular)
   Genes: BCZK4271

18. (S)-hydroxydecanoyl-CoA:NAD+ oxidoreductase, EC 1.1.1.211, 1.1.1.35
   H(+) + NADH(2-) + 3-oxodecanoyl-CoA <-> (S)-3-hydroxydecanoyl-CoA + NAD(+)  (intracellular)
   Genes: BCZK4734

19. (S)-Hydroxydecanoyl-CoA hydro-lyase, EC 4.2.1.17, 4.2.1.74
   H2O + trans-dec-2-enoyl-CoA <-> (S)-3-hydroxydecanoyl-CoA  (intracellular)
   Genes: BCZK4271

20. (S)-3-hydroxydodecanoyl-CoA:NAD+ oxidoreductase, EC 1.1.1.211, 1.1.1.35
   H(+) + NADH(2-) + 3-oxolauroyl-CoA <-> (S)-3-hydroxylauroyl-CoA + NAD(+)  (intracellular)
   Genes: BCZK4734

21. (S)-3-Hydroxydodecanoyl-CoA hydro-lyase, EC 4.2.1.17, 4.2.1.74
   H2O + trans-dodec-2-enoyl-CoA(4-) <-> (S)-3-hydroxylauroyl-CoA  (intracellular)
   Genes: BCZK4271

22. (S)-3-Hydroxytetradecanoyl-CoA:NAD+ oxidoreductase, EC 1.1.1.211, 1.1.1.35
   H(+) + NADH(2-) + 3-oxotetradecanoyl-CoA <-> (S)-3-hydroxytetradecanoyl-CoA + NAD(+)  (intracellular)
   Genes: BCZK4734

23. (S)-3-Hydroxytetradecanoyl-CoA hydro-lyase, EC 4.2.1.17, 4.2.1.74
   H2O + trans-tetradec-2-enoyl-CoA <-> (S)-3-hydroxytetradecanoyl-CoA  (intracellular)
   Genes: BCZK4271

24. (S)-3-Hydroxyhexadecanoyl-CoA:NAD+ oxidoreductase, EC 1.1.1.211, 1.1.1.35
   H(+) + NADH(2-) + 3-oxopalmitoyl-CoA(4-) <-> NAD(+) + (S)-3-hydroxypalmitoyl-CoA  (intracellular)
   Genes: BCZK4734

25. (S)-3-Hydroxyhexadecanoyl-CoA hydro-lyase, EC 4.2.1.17, 4.2.1.74
   H2O + (E)-hexadec-2-enoyl-CoA <-> (S)-3-hydroxypalmitoyl-CoA  (intracellular)
   Genes: BCZK4271

Genes: BCZK3329, BCZK3780, BCZK5044, BCZK4733, BCZK4734, BCZK4271, BCZK2285, BCZK2818, BCZK4732, BCZK5041, BCZK5042, BCZK1006, BCZK4273

Subsystem: Fatty acid elongation